One subsystem of Path2Models BMID000000142178, a genome-scale metabolic model of butyrate-producing bacterium SSC/2: 8 reactions and 6 genes.
The model assigns no subsystems; reactions are grouped by the KEGG pathway of their KEGG reaction, so a group may be only a fragment of its pathway. Arrows are two-way because the pipeline did not curate directions.

- CoA + acetoacetyl-CoA(4-) ⇌ 2 acetyl-CoA(4-) in the intracellular. Acetyl-CoA:acetyl-CoA C-acetyltransferase (EC 2.3.1.16, 2.3.1.9), encoded by CL2_10520. KEGG R00238.
- H2O + L-isoleucine zwitterion + dioxygen ⇌ NH4(+) + hydrogen peroxide + (S)-3-methyl-2-oxovalerate in the intracellular. L-Isoleucine:oxygen oxidoreductase (deaminating) (EC 1.4.3.2), encoded by CL2_08340. KEGG R02197.
- 2-oxoglutarate + L-isoleucine zwitterion ⇌ (S)-3-methyl-2-oxovalerate + L-glutamate in the intracellular. L-Isoleucine:2-oxoglutarate aminotransferase (EC 2.6.1.42, 2.6.1.67), encoded by CL2_08340. KEGG R02199.
- 3-methyl-2-oxobutanoate + L-glutamate ⇌ L-valine zwitterion + 2-oxoglutarate in the intracellular. L-Valine:2-oxoglutarate aminotransferase (EC 2.6.1.42, 2.6.1.6), encoded by CL2_08340 or CL2_25400. KEGG R01214.
- 4-methyl-2-oxopentanoate + L-glutamate ⇌ L-leucine zwitterion + 2-oxoglutarate in the intracellular. L-Leucine:2-oxoglutarate aminotransferase (EC 2.6.1.42, 2.6.1.6, 2.6.1.67), encoded by CL2_08340. KEGG R01090.
- H(+) + NADH(2-) + NH4(+) + 4-methyl-2-oxopentanoate ⇌ L-leucine zwitterion + H2O + NAD(+) in the intracellular. L-leucine:NAD+ oxidoreductase (deaminating) (EC 1.4.1.9), encoded by CL2_08340. KEGG R01088.
- H(+) + NADH(2-) + NH4(+) + 3-methyl-2-oxobutanoate ⇌ L-valine zwitterion + H2O + NAD(+) in the intracellular. L-Valine:NAD+ oxidoreductase(deaminating) (EC 1.4.1.23, 1.4.1.9), encoded by CL2_08340 or CL2_25400. KEGG R01434.
- H(+) + NADH(2-) + Enzyme N6-(lipoyl)lysine ⇌ dihydrolipoylprotein + NAD(+) in the intracellular. enzyme N6-(dihydrolipoyl)lysine:NAD+ oxidoreductase (EC 1.8.1.4), encoded by CL2_15570 or CL2_15580 or CL2_15590. KEGG R07618.

Subsystem: Valine, leucine and isoleucine degradation